One subsystem of 1219382.0 (lanl/friendlyNets), a genome-scale metabolic model of Acinetobacter nectaris: 11 reactions and 9 genes.
The model file names no subsystems; reactions are grouped by the subsystem or pathway that their identifiers have in BiGG, VMH, KEGG or MetaCyc, so a group may be only a fragment of its pathway.

- H2O + Acetyl-CoA + 3-Methyl-2-oxobutanoate → 2-Isopropylmalate + CoA + H+ in the cytosol. acetyl-CoA:3-methyl-2-oxobutanoate C-acetyltransferase (thioester-hydrolysing, carboxymethyl-forming) (EC 2.3.3.13, 4.1.3.12), encoded by MCF9047527.1 or MCF9046940.1.
- 2-Isopropylmalate ⇌ H2O + 2-Isopropylmaleate in the cytosol. 2-Isopropylmalate hydro-lyase (EC 4.2.1.33), encoded by (MCF9045494.1 and MCF9045493.1) or MCF9045494.1 or MCF9045493.1.
- 3-Isopropylmalate ⇌ 2-Isopropylmaleate + H2O in the cytosol. 3-Isopropylmalate hydro-lyase (EC 4.2.1.33), encoded by (MCF9045494.1 and MCF9045493.1) or MCF9045494.1 or MCF9045493.1.
- 2,3-Dihydroxy-3-methylvalerate + NADP ⇌ (R)-3-Hydroxy-3-methyl-2-oxopentanoate + NADPH + H+ in the cytosol. (R)-2,3-Dihydroxy-3-methylpentanoate:NADP+ oxidoreductase (isomerizing) (EC 1.1.1.86), encoded by MCF9046806.1.
- NAD + 3-Isopropylmalate ⇌ 2-isopropyl-3-oxosuccinate + NADH + H+ in the cytosol. 3-Isopropylmalate:NAD+ oxidoreductase (EC 1.1.1.85), encoded by MCF9045496.1.
- H+ + 2-isopropyl-3-oxosuccinate → CO2 + 4MOP in the cytosol. 2-Oxo-4-methyl-3-carboxypentanoate decarboxylation, no gene assigned.
- 2,3-Dihydroxy-3-methylvalerate → H2O + 3MOP in the cytosol. (R)-2,3-Dihydroxy-3-methylpentanoate hydro-lyase (EC 4.2.1.9), encoded by MCF9046686.1.
- NADH + CO2 + 2-Oxobutyrate ⇌ D-erythro-3-Methylmalate + NAD in the cytosol. (2R,3S)-3-methylmalate:NAD+ oxidoreductase (EC 1.1.1.85), encoded by MCF9045496.1.
- NADP + 2,3-Dihydroxy-isovalerate ⇌ 2-Oxo-3-hydroxyisovalerate + NADPH + H+ in the cytosol. (R)-2,3-Dihydroxy-3-methylbutanoate:NADP+ oxidoreductase (isomerizing) (EC 1.1.1.86), encoded by MCF9046806.1.
- Pyruvate + H+ + 2-Oxobutyrate → 2-Aceto-2-hydroxybutanoate + CO2 in the cytosol. pyruvate:2-oxobutanoate acetaldehydetransferase (decarboxylating) (EC 2.2.1.6), encoded by MCF9046807.1 or MCF9046808.1.
- 2-Aceto-2-hydroxybutanoate → (R)-3-Hydroxy-3-methyl-2-oxopentanoate in the cytosol. (S)-2-Aceto-2-hydroxybutanoate:NADP+ oxidoreductase (isomerizing) (EC 1.1.1.86, 5.4.99.3), no gene assigned.

Subsystem: Valine, leucine and isoleucine biosynthesis